Amino sugar and nucleotide sugar metabolism in Arcobacter sp. L
Subsystem of Path2Models BMID000000140686, a genome-scale metabolic model of Arcobacter sp. L. It holds 20 reactions and 18 genes.
The model assigns no subsystems; reactions are grouped by the KEGG pathway of their KEGG reaction, so a group may be only a fragment of its pathway. Arrows are two-way because the pipeline did not curate directions.

1. UTP:alpha-D-glucose-1-phosphate uridylyltransferase, EC 2.7.7.9
   H(+) + diphosphate(3-) + UDP-D-glucose(2-) ⇌ H(+) + UTP (3-) + alpha-D-glucose 1-phosphate(2-)  (intracellular)
   Genes: ABLL_1069
   KEGG R00289

2. alpha-D-Glucose 1-phosphate 1,6-phosphomutase, EC 5.4.2.10, 5.4.2.2, 5.4.2.5, 5.4.2.6, 5.4.2.8
   alpha-D-glucose 6-phosphate(2-) ⇌ alpha-D-glucose 1-phosphate(2-)  (intracellular)
   Genes: ABLL_1070 or ABLL_2259
   KEGG R00959

3. UTP:N-acetyl-alpha-D-glucosamine-1-phosphate uridylyltransferase, EC 2.7.7.23
   H(+) + diphosphate(3-) + UDP-N-acetyl-alpha-D-glucosamine(2-) ⇌ H(+) + UTP (3-) + N-acetyl-alpha-D-glucosamine 1-phosphate(2-)  (intracellular)
   Genes: ABLL_2677
   KEGG R00416

4. Acetyl-CoA:D-glucosamine-1-phosphate N-acetyltransferase, EC 2.3.1.157
   H(+) + CoA + N-acetyl-alpha-D-glucosamine 1-phosphate(2-) ⇌ acetyl-CoA(4-) + alpha-D-glucosamine 1-phosphate(1-)  (intracellular)
   Genes: ABLL_2677
   KEGG R05332

5. D-Glucosamine 1-phosphate 1,6-phosphomutase, EC 5.4.2.10, 5.4.2.2
   alpha-D-glucosamine 1-phosphate(1-) ⇌ 2-ammonio-2-deoxy-D-glucopyranose 6-phosphate(1-)  (intracellular)
   Genes: ABLL_0260
   KEGG R02060

6. L-glutamine:D-fructose-6-phosphate isomerase (deaminating), EC 2.6.1.16
   L-glutamine zwitterion + beta-D-fructofuranose 6-phosphate(2-) ⇌ 2-ammonio-2-deoxy-D-glucopyranose 6-phosphate(1-) + L-glutamate  (intracellular)
   Genes: ABLL_0588 or ABLL_1734
   KEGG R00768

7. D-glucosamine-6-phosphate aminohydrolase (ketol isomerizing), EC 3.5.99.6
   H2O + 2-ammonio-2-deoxy-D-glucopyranose 6-phosphate(1-) ⇌ NH4(+) + beta-D-fructofuranose 6-phosphate(2-)  (intracellular)
   Genes: ABLL_1734 or ABLL_0588
   KEGG R00765

8. alpha-D-Glucose 6-phosphate ketol-isomerase, EC 5.3.1.9
   beta-D-fructofuranose 6-phosphate(2-) ⇌ alpha-D-glucose 6-phosphate(2-)  (intracellular)
   Genes: ABLL_1068
   KEGG R02740

9. D-mannose 6-phosphate 1,6-phosphomutase, EC 5.4.2.8
   alpha-D-mannose 1-phosphate(2-) ⇌ D-mannopyranose 6-phosphate(2-)  (intracellular)
   Genes: ABLL_1070 or ABLL_2259
   KEGG R01818

10. UDP-glucose 4-epimerase, EC 5.1.3.2
   UDP-D-glucose(2-) ⇌ UDP-alpha-D-galactose  (intracellular)
   Genes: ABLL_0804
   KEGG R00291

11. CTP:N-acetylneuraminate cytidylyltransferase, EC 2.7.7.43
   H(+) + diphosphate(3-) + CMP-N-acetyl-beta-neuraminate ⇌ N-acetylneuraminate + CTP(3-)  (intracellular)
   Genes: ABLL_0815 or ABLL_2684
   KEGG R01117

12. phosphoenolpyruvate:N-acetyl-D-mannosamine C-(1-carboxyvinyl)transferase (phosphate-hydrolysing, 2-carboxy-2-oxoethyl-forming), EC 2.5.1.56, 4.1.3.19
   H2O + N-acetyl-alpha-D-mannosamine + phosphoenolpyruvate ⇌ N-acetylneuraminate + phosphate  (intracellular)
   Genes: ABLL_0809 or ABLL_2687
   KEGG R01804

13. CTP:N-glycoloylneuraminate cytidylyltransferase, EC 2.7.7.43
   H(+) + diphosphate(3-) + CMP-N-glycoloyl-beta-neuraminate(2-) ⇌ N-glycoloylneuraminate + CTP(3-)  (intracellular)
   Genes: ABLL_0815 or ABLL_2684
   KEGG R04215

14. Phosphoenolpyruvate:UDP-N-acetyl-D-glucosamine 1-carboxyvinyl-transferase, EC 2.5.1.7
   UDP-N-acetyl-alpha-D-glucosamine(2-) + phosphoenolpyruvate ⇌ UDP-N-acetyl-3-O-(1-carboxylatovinyl)-alpha-D-glucosamine + phosphate  (intracellular)
   Genes: ABLL_2324
   KEGG R00660

15. UDP-N-acetylmuramate:NADP+ oxidoreductase, EC 1.1.1.158
   H(+) + NADH(2-) + UDP-N-acetyl-3-O-(1-carboxylatovinyl)-alpha-D-glucosamine ⇌ UDP-N-acetyl-alpha-D-muramate + NAD(+)  (intracellular)
   Genes: ABLL_2698
   KEGG R03191

16. UDP-glucose:NAD+ 6-oxidoreductase, EC 1.1.1.22
   H2O + UDP-D-glucose(2-) + 2 NAD(+) ⇌ 3 H(+) + 2 NADH(2-) + UDP-alpha-D-glucuronate(3-)  (intracellular)
   Genes: ABLL_0805
   KEGG R00286

17. R06894, EC 1.1.1.-
   H2O + 2 NAD(+) + UDP-N-acetyl-alpha-D-galactosamine ⇌ 2 H(+) + H(+) + 2 NADH(2-) + UDP-N-2-acetamido-2-deoxy-alpha-D-glucuronate  (intracellular)
   Genes: ABLL_2295
   KEGG R06894

18. UDP-N-acetylmuramate:NADP+ oxidoreductase, EC 1.1.1.158
   H(+) + UDP-N-acetyl-3-O-(1-carboxylatovinyl)-alpha-D-glucosamine + NADPH ⇌ NADP(+) + UDP-N-acetyl-alpha-D-muramate  (intracellular)
   Genes: ABLL_2698
   KEGG R03192

19. chitobiose N-acetylglucosaminohydrolase, EC 3.2.1.52
   N,N'-diacetylchitobiose + H2O ⇌ 2 N-acetyl-D-glucosamine  (intracellular)
   Genes: ABLL_1750
   KEGG R00022, R06141

20. phosphoenolpyruvate:N-acetyl-D-mannosamine-6-phosphate C-(1-carboxyvinyl)transferase (phosphate-hydrolysing, 2-carboxy-2-oxoethyl-forming), EC 2.5.1.56, 2.5.1.57
   N-acetyl-D-mannosamine-6-phosphate + H2O + phosphoenolpyruvate ⇌ N-acetylneuraminate-9-phosphate + phosphate  (intracellular)
   Genes: ABLL_0809 or ABLL_2687
   KEGG R04435